bc1001 (lanl/metconsin): Exchange and demand reactions
Organism: an organism or community that the file does not name
87 reactions.

Boundary reactions, cytosol, enters the system: Protein biosynthesis.
Boundary reactions, extracellular space, both ways: 5-Aminolevulinate; AMP; Spermidine; TRHL; L-Proline; ddca; CoA; Heme; CO2; Nitrate; L-Methionine; L-Alanine; Sulfate; L-Phenylalanine; 4-Hydroxybenzoate; NADP; fe3; Fe-enterochlin; Myristic acid; Deoxycytidine; Ca2+; D-Arabinose; Pyridoxal; L-Inositol; BET; Na+; Chorismate; TTP; L-Isoleucine; H+; Cl-; Methanol; L-Tryptophan; Enterobactin; Cu2+; Cbl; K+; dATP; L-Glutamate; L-Cysteine; Formate; Nitrite; L-Leucine; Folate; L-Histidine; S-Adenosyl-L-methionine; L-Threonine; L-Glutamine; Adenosine; Riboflavin; L-Aspartate; H2O; 1,2-Diacyl-sn-glycerol dioctadecanoyl; Thiamin; BIOT; L-Lysine; Putrescine; meso-2,6-Diaminopimelate; dGTP; Deoxyguanosine; GTP; Oxidized glutathione; L-Valine; Mg; Niacin; CMP; L-Serine; PAN; Nicotinamide ribonucleotide; O2; Adenine; L-Asparagine; N-Acetyl-D-glucosamine; Co2+; D-Glucose; L-Lactate; Zn2+; L-Tyrosine; Glycerol; Acetate; Glycine; L-Arginine; UMP; Ala-Ala; Mn2+.
Boundary reactions, cytosol, leaves the system: Biomass.